Pyrimidine synthesis in Rhodococcus erythropolis SK121
Subsystem of AGORA2 Rhodococcus erythropolis SK121, a genome-scale metabolic model of Rhodococcus erythropolis SK121, version 2.01. It holds 12 reactions and 16 genes.

- 2 ATP + L-glutamine + Water + Bicarbonate -> 2 ADP + Carbamoyl phosphate + L-glutamate + 2 proton + hydrogenphosphate in the cytosol. Carbamoyl-Phosphate Synthase (Glutamine-Hydrolysing) (EC 6.3.5.5), encoded by 596309.3.4952_4.peg or 596309.3.4953_1.peg.
- L-aspartate + Carbamoyl phosphate -> N-Carbamoyl-L-aspartate + proton + hydrogenphosphate in the cytosol. aspartate carbamoyltransferase (EC 2.1.3.2), encoded by 596309.3.4949_5.peg.
- (S)-dihydroorotate + Water <-> N-Carbamoyl-L-aspartate + proton in the cytosol. Dihydroorotase (EC 3.5.2.3), encoded by 596309.3.4950_6.peg.
- ATP + L-glutamine + Water + UTP -> ADP + CTP + L-glutamate + 2 proton + hydrogenphosphate in the cytosol. CTP Synthase (Glutamine) (EC 6.3.4.2), encoded by 596309.3.6202_19.peg.
- (S)-dihydroorotate + Ubiquinone-8 -> Orotate + Ubiquinol-8 in the cytosol. dihydoorotic acid dehydrogenase (quinone8) (EC 1.3.5.2), encoded by 596309.3.6230_7.peg.
- Orotate + 5-Phospho-alpha-D-ribose 1-diphosphate -> Orotidine 5-phosphate + Diphosphate in the cytosol. Orotidine-5-phosphate pyrophosphate phosphoribosyltransferase (EC 2.4.2.10), encoded by 596309.3.4526_13.peg.
- proton + Orotidine 5-phosphate -> Carbon dioxide + UMP in the cytosol. Orotidine-5-Phosphate Decarboxylase (EC 4.1.1.23), encoded by 596309.3.4954_14.peg.
- (S)-dihydroorotate + Menaquinone 8 -> Menaquinol 8 + Orotate in the cytosol. dihydroorotic acid (menaquinone-8) (EC 1.3.5.2), encoded by 596309.3.6230_7.peg.
- ATP + Uridine -> ADP + proton + UMP in the cytosol. Uridine Kinase (ATP:Uridine) (EC 2.7.1.213, 2.7.1.48), encoded by RHOER0001_RS22245 or RHOER0001_RS17155.
- GTP + Uridine -> GDP + proton + UMP in the cytosol. uridine kinase (GTP:Uridine) (EC 2.7.1.48), encoded by RHOER0001_RS17155 or RHOER0001_RS22245.
- ITP(3-) + Uridine -> proton + IDP(3-) + UMP in the cytosol. uridine kinase (ITP:Uridine) (EC 2.7.1.48), encoded by RHOER0001_RS22245 or RHOER0001_RS17155.
- alpha-D-Ribose 5-phosphate + uracil <-> Water + Pseudouridine 5-phosphate in the cytosol. yUMP synthetase (EC 4.2.1.70), encoded by (RHOER0001_RS06345 and RHOER0001_RS12270) or unknown genes and (RHOER0001_RS25140 or RHOER0001_RS26115) and RHOER0001_RS09715 and RHOER0001_RS30640).

Genes: 596309.3.4949_5.peg, 596309.3.4952_4.peg, 596309.3.4953_1.peg, 596309.3.6202_19.peg, 596309.3.6230_7.peg, 596309.3.4950_6.peg, 596309.3.4954_14.peg, 596309.3.4526_13.peg, RHOER0001_RS22245, RHOER0001_RS17155, RHOER0001_RS06345, RHOER0001_RS12270, RHOER0001_RS25140, RHOER0001_RS26115, RHOER0001_RS09715, RHOER0001_RS30640